Thiamine metabolism in Lactiplantibacillus plantarum
Subsystem of Lactobacillus plantarum strain FBR4 (Tjmoutinho/Lactobacillus), a genome-scale metabolic model of Lactiplantibacillus plantarum. It holds 8 reactions and 7 genes.
The model file names no subsystems; reactions are grouped by the subsystem or pathway that their identifiers have in BiGG, VMH, KEGG or MetaCyc, so a group may be only a fragment of its pathway.

1. ATP:thiamine diphosphotransferase, EC 2.7.6.2
   ATP + Thiamin ⇌ AMP + TPP + H+  (cytosol)
   Genes: 1590_._197_._peg_._2019

2. ATP:thiamin-phosphate phosphotransferase, EC 2.7.4.16
   ATP + H+ + Thiamine phosphate ⇌ ADP + TPP  (cytosol)
   Genes: 1590_._197_._peg_._81

3. Thiamin hydrolase, EC 3.5.99.2
   H2O + Thiamin → H+ + Toxopyrimidine + 4-Methyl-5--2-hydroxyethyl-thiazole  (cytosol)
   Genes: 1590_._197_._peg_._982

4. ATP:4-amino-5-hydroxymethyl-2-methylpyrimidine 5-phosphotransferase, EC 2.7.1.49
   ATP + Toxopyrimidine ⇌ ADP + H+ + 4-Amino-5-phosphomethyl-2-methylpyrimidine  (cytosol)
   Genes: 1590_._197_._peg_._2870

5. ATP:4-amino-2-methyl-5-phosphomethylpyrimidine phosphotransferase, EC 2.7.4.7
   ATP + H+ + 4-Amino-5-phosphomethyl-2-methylpyrimidine ⇌ ADP + 4-Amino-2-methyl-5-diphosphomethylpyrimidine  (cytosol)
   Genes: 1590_._197_._peg_._2870

6. 2-methyl-4-amino-5-hydroxymethylpyrimidine-diphosphate:4-methyl-5-(2-phosphoethyl)-thiazole 2-methyl-4-aminopyridine-5-methenyltransferase, EC 2.5.1.3
   4-Methyl-5--2-phosphoethyl-thiazole + 4-Amino-2-methyl-5-diphosphomethylpyrimidine ⇌ PPi + Thiamine phosphate  (cytosol)
   Genes: 1590_._197_._peg_._2869

7. ATP:4-methyl-5-(2-hydroxyethyl)-thiazole 2-phosphotransferase, EC 2.7.1.50
   ATP + 4-Methyl-5--2-hydroxyethyl-thiazole ⇌ ADP + H+ + 4-Methyl-5--2-phosphoethyl-thiazole  (cytosol)
   Genes: 1590_._197_._peg_._2871

8. 1-Deoxy-D-xylulose-5-phosphate pyruvate-lyase (carboxylating), EC 2.2.1.7
   Pyruvate + H+ + Glyceraldehyde3-phosphate → CO2 + 1-deoxy-D-xylulose5-phosphate  (cytosol)
   Genes: 1590_._197_._peg_._2190